# Biosynthesis of secondary metabolites - Pelobacter propionicus (part 1 of 2)
KEGG pathway ppd01110
Organism: Pelobacter propionicus (Prokaryotes > Bacteria > Thermodesulfobacteriota > Pelobacter)
The steps and any description are KEGG's general ones. This genome's genes are matched to them by orthology.
Class: Pathway map

Valine/isoleucine biosynthesis, pyruvate => valine / 2-oxobutanoate => isoleucine (module M00019, complete in this genome)
1) Pyruvate <=> (S)-2-Acetolactate. (S)-2-Acetolactate + CO2 <=> 2 Pyruvate (R00226, EC 2.2.1.6). Catalysed by acetolactate synthase I/II/III large subunit: Ppro_2558, Ppro_2560, Ppro_2814; acetolactate synthase I/III small subunit: Ppro_2556, Ppro_2557.
2) (S)-2-Acetolactate <=> 3-Hydroxy-3-methyl-2-oxobutanoic acid (R05071, EC 1.1.1.86). Catalysed by ketol-acid reductoisomerase: Ppro_2555.
3) 3-Hydroxy-3-methyl-2-oxobutanoic acid <=> (R)-2,3-Dihydroxy-3-methylbutanoate. (R)-2,3-Dihydroxy-3-methylbutanoate + NADP+ <=> 3-Hydroxy-3-methyl-2-oxobutanoic acid + NADPH + H+ (R04440, EC 1.1.1.86). Catalysed by ketol-acid reductoisomerase: Ppro_2555.
  Alternative to steps 2-3: (S)-2-Acetolactate => (R)-2,3-Dihydroxy-3-methylbutanoate. (R)-2,3-Dihydroxy-3-methylbutanoate + NADP+ <=> (S)-2-Acetolactate + NADPH + H+ (R04439, EC 1.1.1.86). Catalysed by ketol-acid reductoisomerase: Ppro_2555.
4) (R)-2,3-Dihydroxy-3-methylbutanoate <=> 3-Methyl-2-oxobutanoic acid. (R)-2,3-Dihydroxy-3-methylbutanoate <=> 3-Methyl-2-oxobutanoic acid + H2O (R04441, EC 4.2.1.9). Catalysed by dihydroxy-acid dehydratase: Ppro_2559.
5) 3-Methyl-2-oxobutanoic acid <=> L-Valine. L-Valine + 2-Oxoglutarate <=> 3-Methyl-2-oxobutanoic acid + L-Glutamate (R01214, EC 2.6.1.42). Catalysed by branched-chain amino acid aminotransferase: Ppro_1335.
6) New starting compound: 2-Oxobutanoate <=> (S)-2-Aceto-2-hydroxybutanoate. Pyruvate + 2-Oxobutanoate <=> (S)-2-Aceto-2-hydroxybutanoate + CO2 (R08648, EC 2.2.1.6). Catalysed by acetolactate synthase I/II/III large subunit: Ppro_2558, Ppro_2560, Ppro_2814; acetolactate synthase I/III small subunit: Ppro_2556, Ppro_2557.
7) (S)-2-Aceto-2-hydroxybutanoate <=> (R)-3-Hydroxy-3-methyl-2-oxopentanoate (R05069, EC 1.1.1.86). Catalysed by ketol-acid reductoisomerase: Ppro_2555.
8) (R)-3-Hydroxy-3-methyl-2-oxopentanoate <=> (R)-2,3-Dihydroxy-3-methylpentanoate. (R)-2,3-Dihydroxy-3-methylpentanoate + NADP+ <=> (R)-3-Hydroxy-3-methyl-2-oxopentanoate + NADPH + H+ (R05068, EC 1.1.1.86). Catalysed by ketol-acid reductoisomerase: Ppro_2555.
9) (R)-2,3-Dihydroxy-3-methylpentanoate <=> (S)-3-Methyl-2-oxopentanoic acid. (R)-2,3-Dihydroxy-3-methylpentanoate <=> (S)-3-Methyl-2-oxopentanoic acid + H2O (R05070, EC 4.2.1.9). Catalysed by dihydroxy-acid dehydratase: Ppro_2559.
10) (S)-3-Methyl-2-oxopentanoic acid <=> L-Isoleucine. L-Isoleucine + 2-Oxoglutarate <=> (S)-3-Methyl-2-oxopentanoic acid + L-Glutamate (R02199, EC 2.6.1.42). Catalysed by branched-chain amino acid aminotransferase: Ppro_1335.

Lysine biosynthesis, DAP aminotransferase pathway, aspartate => lysine (module M00527, complete in this genome)
1) L-Aspartate <=> 4-Phospho-L-aspartate. ATP + L-Aspartate <=> ADP + 4-Phospho-L-aspartate (R00480, EC 2.7.2.4). Catalysed by aspartate kinase: Ppro_2262.
2) 4-Phospho-L-aspartate <=> L-Aspartate 4-semialdehyde. L-Aspartate 4-semialdehyde + Orthophosphate + NADP+ <=> 4-Phospho-L-aspartate + NADPH + H+ (R02291, EC 1.2.1.11). Catalysed by aspartate-semialdehyde dehydrogenase: Ppro_0046, Ppro_0047.
3) L-Aspartate 4-semialdehyde <=> (2S,4S)-4-Hydroxy-2,3,4,5-tetrahydrodipicolinate. L-Aspartate 4-semialdehyde + Pyruvate <=> (2S,4S)-4-Hydroxy-2,3,4,5-tetrahydrodipicolinate + H2O (R10147, EC 4.3.3.7). Catalysed by 4-hydroxy-tetrahydrodipicolinate synthase: Ppro_3063.
4) (2S,4S)-4-Hydroxy-2,3,4,5-tetrahydrodipicolinate <=> 2,3,4,5-Tetrahydrodipicolinate. 2,3,4,5-Tetrahydrodipicolinate + NAD+ + H2O <=> (2S,4S)-4-Hydroxy-2,3,4,5-tetrahydrodipicolinate + NADH + H+ (R04198, EC 1.17.1.8). Catalysed by 4-hydroxy-tetrahydrodipicolinate reductase: Ppro_3062, Ppro_3262. Alternatively: 2,3,4,5-Tetrahydrodipicolinate + NADP+ + H2O <=> (2S,4S)-4-Hydroxy-2,3,4,5-tetrahydrodipicolinate + NADPH + H+ (R04199, EC 1.17.1.8). Catalysed by 4-hydroxy-tetrahydrodipicolinate reductase: Ppro_3062, Ppro_3262.
5) 2,3,4,5-Tetrahydrodipicolinate <=> LL-2,6-Diaminoheptanedioate. LL-2,6-Diaminoheptanedioate + 2-Oxoglutarate <=> 2,3,4,5-Tetrahydrodipicolinate + L-Glutamate + H2O (R07613, EC 2.6.1.83). Catalysed by LL-diaminopimelate aminotransferase: Ppro_3061.
6) LL-2,6-Diaminoheptanedioate <=> meso-2,6-Diaminoheptanedioate (R02735, EC 5.1.1.7). Catalysed by diaminopimelate epimerase: Ppro_3414.
7) meso-2,6-Diaminoheptanedioate <=> L-Lysine. meso-2,6-Diaminoheptanedioate <=> L-Lysine + CO2 (R00451, EC 4.1.1.20). Catalysed by diaminopimelate decarboxylase: Ppro_1995.

Siroheme biosynthesis, glutamyl-tRNA => siroheme (module M00846, complete in this genome)
1) L-Glutamyl-tRNA(Glu) <=> (S)-4-Amino-5-oxopentanoate. L-Glutamyl-tRNA(Glu) + NADPH + H+ <=> (S)-4-Amino-5-oxopentanoate + tRNA(Glu) + NADP+ (R04109, EC 1.2.1.70). Catalysed by glutamyl-tRNA reductase: Ppro_3377.
2) (S)-4-Amino-5-oxopentanoate <=> 5-Aminolevulinate. 5-Aminolevulinate <=> (S)-4-Amino-5-oxopentanoate (R02272, EC 5.4.3.8). Catalysed by glutamate-1-semialdehyde 2,1-aminomutase: Ppro_2666.
3) 5-Aminolevulinate <=> Porphobilinogen. 2 5-Aminolevulinate <=> Porphobilinogen + 2 H2O (R00036, EC 4.2.1.24). Catalysed by porphobilinogen synthase: Ppro_0442.
4) Porphobilinogen <=> Hydroxymethylbilane. 4 Porphobilinogen + H2O <=> Hydroxymethylbilane + 4 Ammonia (R00084, EC 2.5.1.61). Catalysed by hydroxymethylbilane synthase: Ppro_3375.
5) Hydroxymethylbilane <=> Uroporphyrinogen III. Hydroxymethylbilane <=> Uroporphyrinogen III + H2O (R03165, EC 4.2.1.75). Catalysed by uroporphyrinogen III methyltransferase / synthase: Ppro_3374.
6) Uroporphyrinogen III <=> Precorrin 2. 2 S-Adenosyl-L-methionine + Uroporphyrinogen III <=> 2 S-Adenosyl-L-homocysteine + Precorrin 2 (R03194, EC 2.1.1.107). Catalysed by uroporphyrinogen III methyltransferase / synthase: Ppro_3374.
7) Precorrin 2 <=> Sirohydrochlorin. Precorrin 2 + NAD+ <=> Sirohydrochlorin + NADH + H+ (R03947, EC 1.3.1.76). Catalysed by precorrin-2 dehydrogenase: Ppro_3379.
8) Sirohydrochlorin <=> Siroheme. Siroheme + 2 H+ <=> Fe2+ + Sirohydrochlorin (R02864, EC 4.99.1.4). Catalysed by sirohydrochlorin ferrochelatase: Ppro_1268, Ppro_1299.

Tryptophan biosynthesis, chorismate => tryptophan (module M00023, complete in this genome)
1) Chorismate <=> Anthranilate. Chorismate + Ammonia <=> Anthranilate + Pyruvate + H2O (R00985, EC 4.1.3.27). Catalysed by anthranilate synthase component I: Ppro_1582; anthranilate synthase component II: Ppro_1581. Alternatively: Chorismate + L-Glutamine <=> Anthranilate + Pyruvate + L-Glutamate (R00986, EC 4.1.3.27). Catalysed by anthranilate synthase component I: Ppro_1582; anthranilate synthase component II: Ppro_1581.
2) Anthranilate <=> N-(5-Phospho-D-ribosyl)anthranilate. N-(5-Phospho-D-ribosyl)anthranilate + Diphosphate <=> Anthranilate + 5-Phospho-alpha-D-ribose 1-diphosphate (R01073, EC 2.4.2.18). Catalysed by anthranilate phosphoribosyltransferase: Ppro_0712.
3) N-(5-Phospho-D-ribosyl)anthranilate <=> 1-(2-Carboxyphenylamino)-1-deoxy-D-ribulose 5-phosphate (R03509, EC 5.3.1.24). Catalysed by phosphoribosylanthranilate isomerase: Ppro_1292.
4) 1-(2-Carboxyphenylamino)-1-deoxy-D-ribulose 5-phosphate <=> Indoleglycerol phosphate. 1-(2-Carboxyphenylamino)-1-deoxy-D-ribulose 5-phosphate <=> Indoleglycerol phosphate + CO2 + H2O (R03508, EC 4.1.1.48). Catalysed by indole-3-glycerol phosphate synthase: Ppro_0711.
5) Indoleglycerol phosphate <=> L-Tryptophan. L-Serine + Indoleglycerol phosphate <=> L-Tryptophan + D-Glyceraldehyde 3-phosphate + H2O (R02722, EC 4.2.1.20). Catalysed by tryptophan synthase alpha chain: Ppro_1162; tryptophan synthase beta chain: Ppro_1291; tryptophan synthase beta chain: Ppro_1293.

Pantothenate biosynthesis, valine/L-aspartate => pantothenate (module M00119, complete in this genome)
1) L-Valine <=> 3-Methyl-2-oxobutanoic acid. Reaction R01214 (Ppro_1335), as in step 5 of module M00019.
2) 3-Methyl-2-oxobutanoic acid <=> 2-Dehydropantoate. 5,10-Methylenetetrahydrofolate + 3-Methyl-2-oxobutanoic acid + H2O <=> Tetrahydrofolate + 2-Dehydropantoate (R01226, EC 2.1.2.11). Catalysed by 3-methyl-2-oxobutanoate hydroxymethyltransferase: Ppro_3536.
3) 2-Dehydropantoate <=> (R)-Pantoate. (R)-Pantoate + NADP+ <=> 2-Dehydropantoate + NADPH + H+ (R02472, EC 1.1.1.169). Catalysed by 2-dehydropantoate 2-reductase: Ppro_2669.
4) New starting compound: L-Aspartate <=> beta-Alanine. L-Aspartate <=> beta-Alanine + CO2 (R00489, EC 4.1.1.11, 4.1.1.15). Catalysed by aspartate 1-decarboxylase: Ppro_3533; glutamate decarboxylase: Ppro_0931.
5) (R)-Pantoate + beta-Alanine <=> Pantothenate. ATP + (R)-Pantoate + beta-Alanine <=> AMP + Diphosphate + Pantothenate (R02473, EC 6.3.2.1). Catalysed by pantoate--beta-alanine ligase: Ppro_3535.

Leucine biosynthesis, 2-oxoisovalerate => 2-oxoisocaproate (module M00432, complete in this genome)
1) 3-Methyl-2-oxobutanoic acid + Acetyl-CoA <=> alpha-Isopropylmalate. alpha-Isopropylmalate + CoA <=> Acetyl-CoA + 3-Methyl-2-oxobutanoic acid + H2O (R01213, EC 2.3.3.13). Catalysed by 2-isopropylmalate synthase: Ppro_0478, Ppro_2313.
2) alpha-Isopropylmalate <=> (2R,3S)-3-Isopropylmalate. alpha-Isopropylmalate <=> 2-Isopropylmaleate + H2O (R03968, EC 4.2.1.33). Catalysed by 3-isopropylmalate/(R)-2-methylmalate dehydratase large subunit: Ppro_0624, Ppro_1926; 3-isopropylmalate/(R)-2-methylmalate dehydratase small subunit: Ppro_0623, Ppro_1927. Then: (2R,3S)-3-Isopropylmalate <=> 2-Isopropylmaleate + H2O (R04001, EC 4.2.1.33). Catalysed by 3-isopropylmalate/(R)-2-methylmalate dehydratase large subunit: Ppro_0624, Ppro_1926; 3-isopropylmalate/(R)-2-methylmalate dehydratase small subunit: Ppro_0623, Ppro_1927.
3) (2R,3S)-3-Isopropylmalate => 4-Methyl-2-oxopentanoate. (2R,3S)-3-Isopropylmalate + NAD+ <=> (2S)-2-Isopropyl-3-oxosuccinate + NADH + H+ (R04426, EC 1.1.1.85). Catalysed by 3-isopropylmalate dehydrogenase: Ppro_0045. Then: 4-Methyl-2-oxopentanoate + CO2 <=> (2S)-2-Isopropyl-3-oxosuccinate (R01652). Non-enzymatic.

dTDP-L-Rha biosynthesis, Glc-1P => dTDP-L-Rha (module M00793, complete in this genome)
1) D-Glucose 1-phosphate <=> dTDP-glucose. dTTP + D-Glucose 1-phosphate <=> Diphosphate + dTDP-glucose (R02328, EC 2.7.7.24). Catalysed by glucose-1-phosphate thymidylyltransferase: Ppro_2548.
2) dTDP-glucose <=> dTDP-4-oxo-6-deoxy-D-glucose. dTDP-glucose <=> dTDP-4-oxo-6-deoxy-D-glucose + H2O (R06513, EC 4.2.1.46). Catalysed by dTDP-glucose 4,6-dehydratase: Ppro_2098.
3) dTDP-4-oxo-6-deoxy-D-glucose <=> dTDP-4-dehydro-beta-L-rhamnose (R06514, EC 5.1.3.13). Catalysed by dTDP-4-dehydrorhamnose 3,5-epimerase: Ppro_2118, Ppro_3347.
4) dTDP-4-dehydro-beta-L-rhamnose <=> dTDP-L-rhamnose. dTDP-L-rhamnose + NADP+ <=> dTDP-4-dehydro-beta-L-rhamnose + NADPH + H+ (R02777, EC 1.1.1.133). Catalysed by dTDP-4-dehydrorhamnose reductase: Ppro_2097.

Cysteine biosynthesis, serine => cysteine (module M00021, complete in this genome)
1) L-Serine <=> O-Acetyl-L-serine. L-Serine + Acetyl-CoA <=> O-Acetyl-L-serine + CoA (R00586, EC 2.3.1.30). Catalysed by serine O-acetyltransferase: Ppro_0748.
2) O-Acetyl-L-serine + Hydrogen sulfide <=> L-Cysteine. O-Acetyl-L-serine + Hydrogen sulfide <=> L-Cysteine + Acetate (R00897, EC 2.5.1.47). Catalysed by cysteine synthase: Ppro_1832.

Histidine biosynthesis, PRPP => histidine (module M00026, partly present)
1) 5-Phospho-alpha-D-ribose 1-diphosphate <=> 1-(5-Phospho-D-ribosyl)-ATP. 1-(5-Phospho-D-ribosyl)-ATP + Diphosphate <=> ATP + 5-Phospho-alpha-D-ribose 1-diphosphate (R01071, EC 2.4.2.17). Catalysed by ATP phosphoribosyltransferase: Ppro_2945, Ppro_3043; ATP phosphoribosyltransferase regulatory subunit: Ppro_0519.
2) 1-(5-Phospho-D-ribosyl)-ATP <=> Phosphoribosyl-AMP. 1-(5-Phospho-D-ribosyl)-ATP + H2O <=> Phosphoribosyl-AMP + Diphosphate (R04035, EC 3.6.1.31). Catalysed by phosphoribosyl-ATP pyrophosphohydrolase: Ppro_3054.
3) Phosphoribosyl-AMP <=> 5-(5-Phospho-D-ribosylaminoformimino)-1-(5-phosphoribosyl)-imidazole-4-carboxamide. Phosphoribosyl-AMP + H2O <=> 5-(5-Phospho-D-ribosylaminoformimino)-1-(5-phosphoribosyl)-imidazole-4-carboxamide (R04037, EC 3.5.4.19). Catalysed by phosphoribosyl-AMP cyclohydrolase: Ppro_2944.
4) 5-(5-Phospho-D-ribosylaminoformimino)-1-(5-phosphoribosyl)-imidazole-4-carboxamide <=> N-(5'-Phospho-D-1'-ribulosylformimino)-5-amino-1-(5''-phospho-D-ribosyl)-4-imidazolecarboxamide (R04640, EC 5.3.1.16). Catalysed by phosphoribosylformimino-5-aminoimidazole carboxamide ribotide isomerase: Ppro_3056.
5) N-(5'-Phospho-D-1'-ribulosylformimino)-5-amino-1-(5''-phospho-D-ribosyl)-4-imidazolecarboxamide <=> D-erythro-1-(Imidazol-4-yl)glycerol 3-phosphate. N-(5'-Phospho-D-1'-ribulosylformimino)-5-amino-1-(5''-phospho-D-ribosyl)-4-imidazolecarboxamide + L-Glutamine <=> D-erythro-1-(Imidazol-4-yl)glycerol 3-phosphate + 1-(5'-Phosphoribosyl)-5-amino-4-imidazolecarboxamide + L-Glutamate (R04558, EC 4.3.2.10). Catalysed by imidazole glycerol-phosphate synthase subunit HisF: Ppro_3055; imidazole glycerol-phosphate synthase subunit HisH: Ppro_3057.
6) D-erythro-1-(Imidazol-4-yl)glycerol 3-phosphate <=> 3-(Imidazol-4-yl)-2-oxopropyl phosphate. D-erythro-1-(Imidazol-4-yl)glycerol 3-phosphate <=> 3-(Imidazol-4-yl)-2-oxopropyl phosphate + H2O (R03457, EC 4.2.1.19). Catalysed by imidazoleglycerol-phosphate dehydratase: Ppro_3040.
7) 3-(Imidazol-4-yl)-2-oxopropyl phosphate <=> L-Histidinol phosphate. L-Histidinol phosphate + 2-Oxoglutarate <=> 3-(Imidazol-4-yl)-2-oxopropyl phosphate + L-Glutamate (R03243, EC 2.6.1.9). Catalysed by histidinol-phosphate aminotransferase: Ppro_1520, Ppro_3041.
8) L-Histidinol phosphate <=> L-Histidinol. Reaction R03013. No gene is listed for this step.
9) L-Histidinol <=> L-Histidinal. L-Histidinol + NAD+ <=> L-Histidinal + NADH + H+ (R03012, EC 1.1.1.23). Catalysed by histidinol dehydrogenase: Ppro_3042.
10) L-Histidinal <=> L-Histidine. L-Histidinal + H2O + NAD+ <=> L-Histidine + NADH + H+ (R01163, EC 1.1.1.23). Catalysed by histidinol dehydrogenase: Ppro_3042.

Heme biosynthesis, plants and bacteria, glutamate => heme (module M00121, partly present)
1) L-Glutamate <=> L-Glutamyl-tRNA(Glu). tRNA(Glu) + L-Glutamate + ATP <=> L-Glutamyl-tRNA(Glu) + Diphosphate + AMP (R05578, EC 6.1.1.17). Catalysed by glutamyl-tRNA synthetase: Ppro_3484.
2) L-Glutamyl-tRNA(Glu) <=> (S)-4-Amino-5-oxopentanoate. Reaction R04109 (Ppro_3377), as in step 1 of module M00846.
3) (S)-4-Amino-5-oxopentanoate <=> 5-Aminolevulinate. Reaction R02272 (Ppro_2666), as in step 2 of module M00846.
4) 5-Aminolevulinate <=> Porphobilinogen. Reaction R00036 (Ppro_0442), as in step 3 of module M00846.
5) Porphobilinogen <=> Hydroxymethylbilane. Reaction R00084 (Ppro_3375), as in step 4 of module M00846.
6) Hydroxymethylbilane <=> Uroporphyrinogen III. Reaction R03165 (Ppro_3374), as in step 5 of module M00846.
7) Uroporphyrinogen III <=> Coproporphyrinogen III. Uroporphyrinogen III <=> Coproporphyrinogen III + 4 CO2 (R03197, EC 4.1.1.37). Catalysed by uroporphyrinogen decarboxylase: Ppro_0619.
8) Coproporphyrinogen III <=> Protoporphyrinogen IX. Reaction R03220 or R06895. No gene is listed for this step.
9) Protoporphyrinogen IX <=> Protoporphyrin. Protoporphyrinogen IX + 3 Oxygen <=> Protoporphyrin + 3 Hydrogen peroxide (R03222, EC 1.3.3.4). Catalysed by protoporphyrinogen/coproporphyrinogen III oxidase: Ppro_0014.
10) Protoporphyrin <=> Heme. Protoporphyrin + Fe2+ <=> Heme + 2 H+ (R00310, EC 4.98.1.1). Catalysed by protoporphyrin/coproporphyrin ferrochelatase: Ppro_2715.

Riboflavin biosynthesis, plants and bacteria, GTP => riboflavin/FMN/FAD (module M00125, partly present)
1) GTP <=> 2,5-Diamino-6-(5-phospho-D-ribosylamino)pyrimidin-4(3H)-one. GTP + 4 H2O <=> Formate + 2,5-Diamino-6-(5-phospho-D-ribosylamino)pyrimidin-4(3H)-one + 2 Orthophosphate (R00425, EC 3.5.4.25). Catalysed by 3,4-dihydroxy 2-butanone 4-phosphate synthase / GTP cyclohydrolase II: Ppro_1652.
2) 2,5-Diamino-6-(5-phospho-D-ribosylamino)pyrimidin-4(3H)-one <=> 5-Amino-6-(5'-phosphoribosylamino)uracil. 2,5-Diamino-6-(5-phospho-D-ribosylamino)pyrimidin-4(3H)-one + H2O <=> 5-Amino-6-(5'-phosphoribosylamino)uracil + Ammonia (R03459, EC 3.5.4.26). Catalysed by diaminohydroxyphosphoribosylaminopyrimidine deaminase / 5-amino-6-(5-phosphoribosylamino)uracil reductase: Ppro_1596.
3) 5-Amino-6-(5'-phosphoribosylamino)uracil <=> 5-Amino-6-(5'-phospho-D-ribitylamino)uracil. 5-Amino-6-(5'-phospho-D-ribitylamino)uracil + NADP+ <=> 5-Amino-6-(5'-phosphoribosylamino)uracil + NADPH + H+ (R03458, EC 1.1.1.193). Catalysed by diaminohydroxyphosphoribosylaminopyrimidine deaminase / 5-amino-6-(5-phosphoribosylamino)uracil reductase: Ppro_1596.
4) 5-Amino-6-(5'-phospho-D-ribitylamino)uracil <=> 5-Amino-6-(1-D-ribitylamino)uracil. Reaction R07280. No gene is listed for this step.
5) New starting compound: D-Ribulose 5-phosphate <=> L-3,4-Dihydroxybutan-2-one 4-phosphate. D-Ribulose 5-phosphate <=> L-3,4-Dihydroxybutan-2-one 4-phosphate + Formate (R07281, EC 4.1.99.12). Catalysed by 3,4-dihydroxy 2-butanone 4-phosphate synthase: Ppro_0312; 3,4-dihydroxy 2-butanone 4-phosphate synthase / GTP cyclohydrolase II: Ppro_1652.
6) 5-Amino-6-(1-D-ribitylamino)uracil + L-3,4-Dihydroxybutan-2-one 4-phosphate <=> 6,7-Dimethyl-8-(D-ribityl)lumazine. 5-Amino-6-(1-D-ribitylamino)uracil + L-3,4-Dihydroxybutan-2-one 4-phosphate <=> 6,7-Dimethyl-8-(D-ribityl)lumazine + 2 H2O + Orthophosphate (R04457, EC 2.5.1.78). Catalysed by 6,7-dimethyl-8-ribityllumazine synthase: Ppro_1296.
7) 6,7-Dimethyl-8-(D-ribityl)lumazine <=> Riboflavin. 2 6,7-Dimethyl-8-(D-ribityl)lumazine <=> Riboflavin + 5-Amino-6-(1-D-ribitylamino)uracil (R00066, EC 2.5.1.9). Catalysed by riboflavin synthase: Ppro_1595.
8) Riboflavin <=> FMN. ATP + Riboflavin <=> ADP + FMN (R00549, EC 2.7.1.26). Catalysed by riboflavin kinase / FMN adenylyltransferase: Ppro_2517.
9) FMN <=> FAD. ATP + FMN <=> Diphosphate + FAD (R00161, EC 2.7.7.2). Catalysed by riboflavin kinase / FMN adenylyltransferase: Ppro_2517.

C5 isoprenoid biosynthesis, non-mevalonate pathway (module M00096, partly present)
1) D-Glyceraldehyde 3-phosphate + Pyruvate <=> 1-Deoxy-D-xylulose 5-phosphate. Pyruvate + D-Glyceraldehyde 3-phosphate <=> 1-Deoxy-D-xylulose 5-phosphate + CO2 (R05636, EC 2.2.1.7). Catalysed by 1-deoxy-D-xylulose-5-phosphate synthase: Ppro_1191, Ppro_2403.
2) 1-Deoxy-D-xylulose 5-phosphate <=> 2-C-Methyl-D-erythritol 4-phosphate. 2-C-Methyl-D-erythritol 4-phosphate + NADP+ <=> 1-Deoxy-D-xylulose 5-phosphate + NADPH + H+ (R05688, EC 1.1.1.267). Catalysed by 1-deoxy-D-xylulose-5-phosphate reductoisomerase: Ppro_2050.
3) 2-C-Methyl-D-erythritol 4-phosphate <=> 4-(Cytidine 5'-diphospho)-2-C-methyl-D-erythritol. 2-C-Methyl-D-erythritol 4-phosphate + CTP <=> 4-(Cytidine 5'-diphospho)-2-C-methyl-D-erythritol + Diphosphate (R05633, EC 2.7.7.60). Catalysed by 2-C-methyl-D-erythritol 4-phosphate cytidylyltransferase: Ppro_2969.
4) 4-(Cytidine 5'-diphospho)-2-C-methyl-D-erythritol <=> 2-Phospho-4-(cytidine 5'-diphospho)-2-C-methyl-D-erythritol. 4-(Cytidine 5'-diphospho)-2-C-methyl-D-erythritol + ATP <=> 2-Phospho-4-(cytidine 5'-diphospho)-2-C-methyl-D-erythritol + ADP (R05634, EC 2.7.1.148). Catalysed by 4-diphosphocytidyl-2-C-methyl-D-erythritol kinase: Ppro_0738.
5) 2-Phospho-4-(cytidine 5'-diphospho)-2-C-methyl-D-erythritol <=> 2-C-Methyl-D-erythritol 2,4-cyclodiphosphate. 2-Phospho-4-(cytidine 5'-diphospho)-2-C-methyl-D-erythritol <=> 2-C-Methyl-D-erythritol 2,4-cyclodiphosphate + CMP (R05637, EC 4.6.1.12). Catalysed by 2-C-methyl-D-erythritol 2,4-cyclodiphosphate synthase: Ppro_0012.
6) 2-C-Methyl-D-erythritol 2,4-cyclodiphosphate <=> 1-Hydroxy-2-methyl-2-butenyl 4-diphosphate. 2-C-Methyl-D-erythritol 2,4-cyclodiphosphate + 2 Reduced ferredoxin <=> 1-Hydroxy-2-methyl-2-butenyl 4-diphosphate + H2O + 2 Oxidized ferredoxin (R08689, EC 1.17.7.1). Catalysed by (E)-4-hydroxy-3-methylbut-2-enyl-diphosphate synthase: Ppro_1751. Alternatively: 1-Hydroxy-2-methyl-2-butenyl 4-diphosphate + H2O + Oxidized flavodoxin <=> 2-C-Methyl-D-erythritol 2,4-cyclodiphosphate + Reduced flavodoxin (R10859, EC 1.17.7.3). Catalysed by (E)-4-hydroxy-3-methylbut-2-enyl-diphosphate synthase: Ppro_1751.
7) 1-Hydroxy-2-methyl-2-butenyl 4-diphosphate <=> Isopentenyl diphosphate. 1-Hydroxy-2-methyl-2-butenyl 4-diphosphate + 2 Reduced ferredoxin + 2 H+ <=> Isopentenyl diphosphate + 2 Oxidized ferredoxin + H2O (R05884, EC 1.17.7.4). Catalysed by 4-hydroxy-3-methylbut-2-en-1-yl diphosphate reductase: Ppro_1349.
8) Isopentenyl diphosphate <=> Dimethylallyl diphosphate. Reaction R01123. No gene is listed for this step.

Shikimate pathway, phosphoenolpyruvate + erythrose-4P => chorismate (module M00022, partly present)
1) Phosphoenolpyruvate + D-Erythrose 4-phosphate <=> 2-Dehydro-3-deoxy-D-arabino-heptonate 7-phosphate. Phosphoenolpyruvate + D-Erythrose 4-phosphate + H2O <=> 2-Dehydro-3-deoxy-D-arabino-heptonate 7-phosphate + Orthophosphate (R01826, EC 2.5.1.54). Catalysed by 3-deoxy-7-phosphoheptulonate synthase: Ppro_0829, Ppro_2550; 3-deoxy-7-phosphoheptulonate synthase: Ppro_1585, Ppro_2599.
2) 2-Dehydro-3-deoxy-D-arabino-heptonate 7-phosphate <=> 3-Dehydroquinate. 2-Dehydro-3-deoxy-D-arabino-heptonate 7-phosphate <=> 3-Dehydroquinate + Orthophosphate (R03083, EC 4.2.3.4). Catalysed by 3-dehydroquinate synthase: Ppro_2027.
3) 3-Dehydroquinate <=> 3-Dehydroshikimate. 3-Dehydroquinate <=> 3-Dehydroshikimate + H2O (R03084, EC 4.2.1.10). Catalysed by 3-dehydroquinate dehydratase II: Ppro_2360.
4) 3-Dehydroshikimate <=> Shikimate. Reaction R02413. No gene is listed for this step.
5) Shikimate <=> Shikimate 3-phosphate. ATP + Shikimate <=> ADP + Shikimate 3-phosphate (R02412, EC 2.7.1.71). Catalysed by shikimate kinase: Ppro_2361.
6) Shikimate 3-phosphate <=> 5-O-(1-Carboxyvinyl)-3-phosphoshikimate. Phosphoenolpyruvate + Shikimate 3-phosphate <=> Orthophosphate + 5-O-(1-Carboxyvinyl)-3-phosphoshikimate (R03460, EC 2.5.1.19). Catalysed by 3-phosphoshikimate 1-carboxyvinyltransferase: Ppro_1347.
7) 5-O-(1-Carboxyvinyl)-3-phosphoshikimate <=> Chorismate. 5-O-(1-Carboxyvinyl)-3-phosphoshikimate <=> Chorismate + Orthophosphate (R01714, EC 4.2.3.5). Catalysed by chorismate synthase: Ppro_2028.

Threonine biosynthesis, aspartate => homoserine => threonine (module M00018, partly present)
1) L-Aspartate <=> 4-Phospho-L-aspartate. Reaction R00480 (Ppro_2262), as in step 1 of module M00527.
2) 4-Phospho-L-aspartate <=> L-Aspartate 4-semialdehyde. Reaction R02291 (Ppro_0046, Ppro_0047), as in step 2 of module M00527.
3) L-Aspartate 4-semialdehyde <=> L-Homoserine. L-Homoserine + NAD+ <=> L-Aspartate 4-semialdehyde + NADH + H+ (R01773, EC 1.1.1.3). Catalysed by homoserine dehydrogenase: Ppro_1294. Alternatively: L-Homoserine + NADP+ <=> L-Aspartate 4-semialdehyde + NADPH + H+ (R01775, EC 1.1.1.3). Catalysed by homoserine dehydrogenase: Ppro_1294.
4) L-Homoserine <=> O-Phospho-L-homoserine. Reaction R01771. No gene is listed for this step.
5) O-Phospho-L-homoserine <=> L-Threonine. O-Phospho-L-homoserine + H2O <=> L-Threonine + Orthophosphate (R01466, EC 4.2.3.1). Catalysed by threonine synthase: Ppro_2395.

Ornithine-ammonia cycle (module M00978, partly present)
1) Ammonia <=> L-Glutamine. ATP + L-Glutamate + Ammonia <=> ADP + Orthophosphate + L-Glutamine (R00253, EC 6.3.1.2). Catalysed by glutamine synthetase: Ppro_1681, Ppro_1682.
2) L-Glutamine <=> Carbamoyl phosphate. 2 ATP + L-Glutamine + HCO3- + H2O <=> 2 ADP + Orthophosphate + L-Glutamate + Carbamoyl phosphate (R00575, EC 6.3.5.5). Catalysed by carbamoyl-phosphate synthase large subunit: Ppro_2524; carbamoyl-phosphate synthase small subunit: Ppro_2527.
3) Carbamoyl phosphate <=> L-Citrulline. Carbamoyl phosphate + L-Ornithine <=> Orthophosphate + L-Citrulline (R01398, EC 2.1.3.3). Catalysed by ornithine carbamoyltransferase: Ppro_3172.
4) L-Citrulline <=> N-(L-Arginino)succinate. ATP + L-Citrulline + L-Aspartate <=> AMP + Diphosphate + N-(L-Arginino)succinate (R01954, EC 6.3.4.5). Catalysed by argininosuccinate synthase: Ppro_3171.
5) N-(L-Arginino)succinate <=> L-Arginine. N-(L-Arginino)succinate <=> Fumarate + L-Arginine (R01086, EC 4.3.2.1). Catalysed by argininosuccinate lyase: Ppro_3168.
6) L-Arginine <=> CO2 + Ammonia. Reaction R13308. No gene is listed for this step.

Glyoxylate cycle (module M00012, partly present)
1) Acetyl-CoA + Oxaloacetate <=> Citrate. Citrate + CoA <=> Acetyl-CoA + H2O + Oxaloacetate (R00351, EC 2.3.3.1). Catalysed by citrate synthase: Ppro_1134.
2) Citrate <=> cis-Aconitate. Citrate <=> cis-Aconitate + H2O (R01325, EC 4.2.1.3). Catalysed by aconitate hydratase 2 / 2-methylisocitrate dehydratase: Ppro_1692.
3) cis-Aconitate <=> Isocitrate. Isocitrate <=> cis-Aconitate + H2O (R01900, EC 4.2.1.3). Catalysed by aconitate hydratase 2 / 2-methylisocitrate dehydratase: Ppro_1692.
4) Isocitrate <=> Glyoxylate. Reaction R00479. No gene is listed for this step.
5) Acetyl-CoA + Glyoxylate => (S)-Malate. Reaction R00472 or R00473 then R10612. No gene is listed for this step.
6) (S)-Malate <=> Oxaloacetate. (S)-Malate + NAD+ <=> Oxaloacetate + NADH + H+ (R00342, EC 1.1.1.37). Catalysed by malate dehydrogenase: Ppro_2327.

Trehalose biosynthesis, D-glucose-1P => trehalose (module M00565, partly present)
1) D-Glucose 1-phosphate <=> ADP-glucose. Reaction R00948. No gene is listed for this step.
2) ADP-glucose <=> Amylose. ADP-glucose + Amylose <=> ADP + Amylose (R02421, EC 2.4.1.21). Catalysed by starch synthase: Ppro_0293.
3) Amylose <=> Starch. Reaction R02110. No gene is listed for this step.
4) Starch <=> Maltodextrin. Starch + n H2O <=> (n+1) Maltodextrin (R11261, EC 3.2.1.68). Catalysed by isoamylase: Ppro_0419.
5) Maltodextrin <=> 1-alpha-D-[(1->4)-alpha-D-Glucosyl](n-1)-alpha-D-glucopyranoside (R01824, EC 5.4.99.15). Catalysed by (1->4)-alpha-D-glucan 1-alpha-D-glucosylmutase: Ppro_3267.
6) 1-alpha-D-[(1->4)-alpha-D-Glucosyl](n-1)-alpha-D-glucopyranoside <=> alpha,alpha-Trehalose. 1-alpha-D-[(1->4)-alpha-D-Glucosyl](n-1)-alpha-D-glucopyranoside + H2O <=> alpha,alpha-Trehalose + Maltodextrin (R11256, EC 3.2.1.141). Catalysed by maltooligosyltrehalose trehalohydrolase: Ppro_3269.

Phenylalanine biosynthesis, chorismate => phenylpyruvate => phenylalanine (module M00024, partly present)
1) Chorismate <=> Prephenate (R01715, EC 5.4.99.5). Catalysed by chorismate mutase: Ppro_1735; chorismate mutase / prephenate dehydratase: Ppro_1345.
2) Prephenate <=> Phenylpyruvate. Prephenate <=> Phenylpyruvate + H2O + CO2 (R01373, EC 4.2.1.51). Catalysed by chorismate mutase / prephenate dehydratase: Ppro_1345.
3) Phenylpyruvate <=> L-Phenylalanine. L-Phenylalanine + 2-Oxoglutarate <=> Phenylpyruvate + L-Glutamate (R00694, EC 2.6.1.1, 2.6.1.9). Catalysed by aspartate aminotransferase: Ppro_2189; histidinol-phosphate aminotransferase: Ppro_1520, Ppro_3041; aspartate aminotransferase: Ppro_1046.

C10-C20 isoprenoid biosynthesis, bacteria (module M00364, partly present)
1) Dimethylallyl diphosphate + Isopentenyl diphosphate <=> Geranyl diphosphate. Dimethylallyl diphosphate + Isopentenyl diphosphate <=> Diphosphate + Geranyl diphosphate (R01658, EC 2.5.1.1). Catalysed by geranylgeranyl diphosphate synthase, type II: Ppro_2404.
2) Geranyl diphosphate + Isopentenyl diphosphate <=> trans,trans-Farnesyl diphosphate. Geranyl diphosphate + Isopentenyl diphosphate <=> Diphosphate + trans,trans-Farnesyl diphosphate (R02003, EC 2.5.1.10). Catalysed by geranylgeranyl diphosphate synthase, type II: Ppro_2404.
3) trans,trans-Farnesyl diphosphate + Isopentenyl diphosphate <=> Geranylgeranyl diphosphate. trans,trans-Farnesyl diphosphate + Isopentenyl diphosphate <=> Diphosphate + Geranylgeranyl diphosphate (R02061, EC 2.5.1.29). Catalysed by geranylgeranyl diphosphate synthase, type II: Ppro_2404.

Further reactions
  trans-Anhydromevalonate 5-phosphate <=> Isopentenyl phosphate. trans-Anhydromevalonate 5-phosphate <=> Isopentenyl phosphate + CO2 (R12895, EC 4.1.1.126). Catalysed by flavin prenyltransferase: Ppro_0289.
  1,4-Dihydroxy-2-naphthoyl-CoA <=> 1,4-Dihydroxy-2-naphthoate. 1,4-Dihydroxy-2-naphthoyl-CoA + H2O <=> 1,4-Dihydroxy-2-naphthoate + CoA (R07262, EC 3.1.2.28). Catalysed by 1,4-dihydroxy-2-naphthoyl-CoA hydrolase: Ppro_2603.
  2-Phosphoglycolate <=> Glycolate. 2-Phosphoglycolate + H2O <=> Glycolate + Orthophosphate (R01334, EC 3.1.3.18). Catalysed by phosphoglycolate phosphatase: Ppro_1187, Ppro_2933, Ppro_3203.
  Glycolate + Oxygen <=> Glyoxylate + Hydrogen peroxide (R00475, EC 1.1.3.15). Catalysed by glycolate dehydrogenase FAD-linked subunit: Ppro_2540, Ppro_3253; glycolate dehydrogenase iron-sulfur subunit: Ppro_0525, Ppro_2541.
  Hydrogen peroxide <=> Oxygen. 2 Hydrogen peroxide <=> Oxygen + 2 H2O (R00009, EC 1.11.1.6). Catalysed by catalase: Ppro_1932.
  Glycine <=> L-Serine. 5,10-Methylenetetrahydrofolate + Glycine + H2O <=> Tetrahydrofolate + L-Serine (R00945, EC 2.1.2.1). Catalysed by glycine hydroxymethyltransferase: Ppro_1748.
  Hydroxypyruvate <=> D-Glycerate. D-Glycerate + NAD+ <=> Hydroxypyruvate + NADH + H+ (R01388, EC 1.1.1.29). Catalysed by glycerate dehydrogenase: Ppro_2032, Ppro_2951.
  Hydroxypyruvate <=> D-Glycerate. D-Glycerate + NADP+ <=> Hydroxypyruvate + NADPH + H+ (R01392, EC 1.1.1.79). Catalysed by glyoxylate/succinic semialdehyde reductase: Ppro_2197.
  Glycine <=> Ammonia. Glycine + Tetrahydrofolate + NAD+ <=> 5,10-Methylenetetrahydrofolate + Ammonia + CO2 + NADH + H+ (R01221, EC 1.4.1.27). Catalysed by glycine cleavage system P protein (glycine dehydrogenase) subunit 1: Ppro_1592; glycine cleavage system P protein (glycine dehydrogenase) subunit 2: Ppro_1593; dihydrolipoyl dehydrogenase: Ppro_1030; glycine cleavage system T protein (aminomethyltransferase): Ppro_1587; glycine cleavage system H protein: Ppro_1591, Ppro_2021.
  Demethylmenaquinol <=> Menaquinol. Demethylmenaquinol + S-Adenosyl-L-methionine <=> Menaquinol + S-Adenosyl-L-homocysteine (R09736, EC 2.1.1.163). Catalysed by demethylmenaquinone methyltransferase / 2-methoxy-6-polyprenyl-1,4-benzoquinol methylase: Ppro_2641.
  4-Hydroxybenzoate + all-trans-Polyprenyl diphosphate <=> 4-Hydroxy-3-polyprenylbenzoate. all-trans-Polyprenyl diphosphate + 4-Hydroxybenzoate <=> 4-Hydroxy-3-polyprenylbenzoate + Diphosphate (R05000, EC 2.5.1.39). Catalysed by 4-hydroxybenzoate polyprenyltransferase: Ppro_0290.
  4-Hydroxy-3-polyprenylbenzoate <=> 2-Polyprenylphenol. 2-Polyprenylphenol + CO2 <=> 4-Hydroxy-3-polyprenylbenzoate (R04985, EC 4.1.1.98). Catalysed by 4-hydroxy-3-polyprenylbenzoate decarboxylase: Ppro_0291, Ppro_2237; flavin prenyltransferase: Ppro_0289.
  2-Methoxy-6-all-trans-polyprenyl-1,4-benzoquinol <=> 5-Methoxy-2-methyl-3-(all-trans-polyprenyl)benzene-1,4-diol. S-Adenosyl-L-methionine + 2-Methoxy-6-all-trans-polyprenyl-1,4-benzoquinol <=> S-Adenosyl-L-homocysteine + 5-Methoxy-2-methyl-3-(all-trans-polyprenyl)benzene-1,4-diol (R09737, EC 2.1.1.201). Catalysed by demethylmenaquinone methyltransferase / 2-methoxy-6-polyprenyl-1,4-benzoquinol methylase: Ppro_2641.
  D-Fructose 6-phosphate <=> D-Mannose 6-phosphate. D-Mannose 6-phosphate <=> D-Fructose 6-phosphate (R00772, EC 5.3.1.8). Catalysed by mannose-6-phosphate isomerase: Ppro_2096.
  D-Mannose 6-phosphate <=> D-Mannose 1-phosphate (R01818, EC 5.4.2.8). Catalysed by mannose-1-phosphate guanylyltransferase / phosphomannomutase: Ppro_0028.
  D-Mannose 1-phosphate <=> GDP-mannose. GTP + D-Mannose 1-phosphate <=> Diphosphate + GDP-mannose (R00885, EC 2.7.7.13). Catalysed by mannose-1-phosphate guanylyltransferase: Ppro_2094; mannose-1-phosphate guanylyltransferase / phosphomannomutase: Ppro_0028.
  GDP-mannose <=> GDP-L-galactose (R00889, EC 5.1.3.18). Catalysed by GDP-D-mannose 3', 5'-epimerase: Ppro_3571.
  Anthraniloyl-CoA <=> 2-Methylquinolin-4-ol. Anthraniloyl-CoA + 2 Malonyl-CoA <=> 2-Methylquinolin-4-ol + 3 CO2 + 3 CoA (R12049, EC 2.3.1.-). Catalysed by acyl carrier protein: Ppro_0908, Ppro_0923, Ppro_1515, Ppro_1523, Ppro_1745, Ppro_2768, Ppro_3361.
  Indoleglycerol phosphate <=> Indole. Indoleglycerol phosphate <=> Indole + D-Glyceraldehyde 3-phosphate (R02340, EC 4.2.1.20). Catalysed by tryptophan synthase alpha chain: Ppro_1162; tryptophan synthase beta chain: Ppro_1291; tryptophan synthase beta chain: Ppro_1293.
  L-Methionine <=> S-Adenosyl-L-methionine. Orthophosphate + Diphosphate + S-Adenosyl-L-methionine <=> ATP + L-Methionine + H2O (R00177, EC 2.5.1.6). Catalysed by S-adenosylmethionine synthetase: Ppro_0044, Ppro_2839.
  Phosphoenolpyruvate <=> 3-Phosphonopyruvate (R00661, EC 5.4.2.9). Catalysed by phosphoenolpyruvate phosphomutase: Ppro_2167.
  Fe-coproporphyrin III <=> Heme. Fe-coproporphyrin III + 2 S-Adenosyl-L-methionine <=> Heme + 2 CO2 + 2 5'-Deoxyadenosine + 2 L-Methionine (R12002, EC 1.3.98.6). Catalysed by AdoMet-dependent heme synthase: Ppro_2942.
  L-Arogenate <=> L-Phenylalanine. L-Arogenate <=> L-Phenylalanine + H2O + CO2 (R00691, EC 4.2.1.51). Catalysed by chorismate mutase / prephenate dehydratase: Ppro_1345.
  trans,trans-Farnesyl diphosphate <=> di-trans,poly-cis-Undecaprenyl diphosphate. trans,trans-Farnesyl diphosphate + 8 Isopentenyl diphosphate <=> di-trans,poly-cis-Undecaprenyl diphosphate + 8 Diphosphate (R06447, EC 2.5.1.31). Catalysed by undecaprenyl diphosphate synthase: Ppro_2048.
  trans,trans-Farnesyl diphosphate <=> all-trans-Octaprenyl diphosphate. trans,trans-Farnesyl diphosphate + 5 Isopentenyl diphosphate <=> all-trans-Octaprenyl diphosphate + 5 Diphosphate (R09248, EC 2.5.1.90). Catalysed by octaprenyl-diphosphate synthase: Ppro_2007.
